AGORA2 Staphylococcus aureus M0150: Glycerophospholipid metabolism
Organism: Staphylococcus aureus M0150
160 reactions and 22 genes.

1. 14-methyl-hexa-decanoyl-ACP[acyl-carrier-protein] transferase, EC 2.3.1.180
   14-methyl-hexa-decanoyl-ACP + CoA <-> acyl carrier protein + fa12coa,Anteiso-C17:0 CoA Anteisoheptadecanoyl-CoA  (cytosol)
   Genes: SWS_RS14080

2. 2-methylbutanoyl-CoA[acyl-carrier-protein] transferase, EC 2.3.1.180
   2-methylbutanoyl-CoA(4-) + acyl carrier protein <-> 2-methylbutanoyl-ACP,2-methylbutyryl-ACP + CoA  (cytosol)
   Genes: SWS_RS14080

3. 12-methyl-tetra-decanoyl-ACP[acyl-carrier-protein] transferase, EC 2.3.1.180
   12-methyl-tetra-decanoyl-ACP + CoA <-> acyl carrier protein + fa4coa,Anteiso-C15:0 CoA Anteisopentadecanoyl-CoA  (cytosol)
   Genes: SWS_RS14080

4. 2-methylpropionyl-CoA[acyl-carrier-protein] transferase, EC 2.3.1.180
   acyl carrier protein + isobutyryl-CoA(4-) <-> 2-methylpropionyl-ACP,isobutyryl-ACP + CoA  (cytosol)
   Genes: SWS_RS14080

5. 14-methyl-pentadecanoyl-ACP[acyl-carrier-protein] transferase, EC 2.3.1.180
   14-methyl-pentadecanoyl-ACP + CoA <-> acyl carrier protein + fa6coa,Iso-C16:0 CoA Isohexadecanoyl-CoA  (cytosol)
   Genes: SWS_RS14080

6. 15-methyl-hexa-decanoyl-ACP[acyl-carrier-protein] transferase, EC 2.3.1.180
   15-methyl-hexa-decanoyl-ACP + CoA <-> acyl carrier protein + fa11coa, Iso-C17:0 CoA Isoheptadecanoyl-CoA  (cytosol)
   Genes: SWS_RS14080

7. 13-methyl-tetra-decanoyl-ACP[acyl-carrier-protein] transferase, EC 2.3.1.180
   13-methyl-tetra-decanoyl-ACP + CoA <-> acyl carrier protein + fa3coa,Iso-C15:0 CoA Isopentadecanoyl-CoA  (cytosol)
   Genes: SWS_RS14080

8. 12-methyl-tridecanoyl-ACP[acyl-carrier-protein] transferase, EC 2.3.1.180
   12-methyl-tridecanoyl-ACP + CoA <-> acyl carrier protein + fa1coa,Iso-C14:0 CoA Isotetradecanoyl-CoA  (cytosol)
   Genes: SWS_RS14080

9. 3-methylbutanoyl-CoA[acyl-carrier-protein] transferase, EC 2.3.1.180
   acyl carrier protein + Isovaleryl-CoA <-> 3-methylbutanoyl-ACP,isovaleryl-ACP + CoA  (cytosol)
   Genes: SWS_RS14080

10. hexadecanoyl-ACP[acyl-carrier-protein] transferase, EC 2.3.1.180
   CoA + Palmitoyl-ACP (n-C16:0ACP) <-> acyl carrier protein + Palmitoyl-CoA (n-C16:0CoA)  (cytosol)
   Genes: SWS_RS14080

11. stearyl-ACP[acyl-carrier-protein] transferase, EC 2.3.1.180
   CoA + Octadecanoyl-ACP (n-C18:0ACP) <-> acyl carrier protein + Stearoyl-CoA (n-C18:0CoA)  (cytosol)
   Genes: SWS_RS14080

12. tetradecanoyl-ACP[acyl-carrier-protein] transferase, EC 2.3.1.180
   CoA + Myristoyl-ACP (n-C14:0ACP) <-> acyl carrier protein + Tetradecanoyl-CoA (n-C14:0CoA)  (cytosol)
   Genes: SWS_RS14080

13. myristoyl-1-acylglycerol-3-phosphate O-acyltransferase, EC 2.3.1.51
   1-tetradecanoyl-sn-glycerol 3-phosphate + Tetradecanoyl-CoA (n-C14:0CoA) -> CoA + 1,2-ditetradecanoyl-sn-glycerol 3-phosphate  (cytosol)
   Genes: SWS_RS17015

14. CDP-diacylglycerol synthetase (n-C14:0), EC 2.7.7.41
   CTP + H+ + 1,2-ditetradecanoyl-sn-glycerol 3-phosphate -> CDP-1,2-ditetradecanoylglycerol + Diphosphate  (cytosol)
   Genes: SWS_RS14520

15. Phosphatidylglycerol synthase (n-C14:0), EC 2.7.8.5
   CDP-1,2-ditetradecanoylglycerol + Glycerol 3-phosphate -> CMP + H+ + Phosphatidylglycerophosphate (ditetradecanoyl, n-C14:0)  (cytosol)
   Genes: SWS_RS14630

16. stearoyl-1-acylglycerol-3-phosphate O-acyltransferase, EC 2.3.1.51
   1-octadecanoyl-sn-glycerol 3-phosphate + Stearoyl-CoA (n-C18:0CoA) -> CoA + 1,2-dioctadecanoyl-sn-glycerol 3-phosphate  (cytosol)
   Genes: SWS_RS17015

17. CDP-diacylglycerol synthetase (n-C18:0), EC 2.7.7.41
   CTP + H+ + 1,2-dioctadecanoyl-sn-glycerol 3-phosphate -> CDP-1,2-dioctadecanoylglycerol + Diphosphate  (cytosol)
   Genes: SWS_RS14520

18. Phosphatidylglycerol synthase (n-C18:0), EC 2.7.8.5
   CDP-1,2-dioctadecanoylglycerol + Glycerol 3-phosphate -> CMP + H+ + Phosphatidylglycerophosphate (dioctadecanoyl, n-C18:0)  (cytosol)
   Genes: SWS_RS14630

19. phosphatidylglycerol phosphate phosphatase (n-C18:0), EC 3.1.3.27
   H2O + Phosphatidylglycerophosphate (dioctadecanoyl, n-C18:0) -> Phosphatidylglycerol (dioctadecanoyl, n-C18:0) + phosphate  (cytosol)

20. stearoyl-cardiolipin synthase, EC 2.7.8.-
   2 Phosphatidylglycerol (dioctadecanoyl, n-C18:0) <-> cardiolipin (tetraoctadecanoyl, n-C18:0) + Glycerol  (cytosol)
   Genes: SWS_RS05160 or SWS_RS14810

21. myristoyl-cardiolipin synthase, EC 2.7.8.-
   2 Phosphatidylglycerol (ditetradecanoyl, n-C14:0) <-> cardiolipin (tetratetradecanoyl, n-C14:0) + Glycerol  (cytosol)
   Genes: SWS_RS05160 or SWS_RS14810

22. palmitoyl-cardiolipin synthase, EC 2.7.8.-
   2 Phosphatidylglycerol (dihexadecanoyl, n-C16:0) <-> cardiolipin (tetrahexadecanoyl, n-C16:0) + Glycerol  (cytosol)
   Genes: SWS_RS14810 or SWS_RS05160

23. anteisopentadecanoyl-cardiolipin synthase, EC 2.7.8.-
   2 Phosphatidylglycerol (12-methyl-tetradecanoyl, anteiso-C15) <-> cardiolipin (12-methyl-tetradecanoyl, anteiso-C15) + Glycerol  (cytosol)
   Genes: SWS_RS14810 or SWS_RS05160

24. anteisoheptadecanoyl-cardiolipin synthase, EC 2.7.8.-
   2 Phosphatidylglycerol (14-methyl-hexadecanoyl, anteiso-C17) <-> cardiolipin (14-methyl-hexadecanoyl, anteiso-C17) + Glycerol  (cytosol)
   Genes: SWS_RS14810 or SWS_RS05160

25. isotetradecanoyl-cardiolipin synthase, EC 2.7.8.-
   2 Phosphatidylglycerol (12-methyltridecanoyl, iso-C14) <-> cardiolipin (12-methyl-tridecanoyl, iso-C14) + Glycerol  (cytosol)
   Genes: SWS_RS05160 or SWS_RS14810

26. isopentadecanoyl-cardiolipin synthase, EC 2.7.8.-
   2 Phosphatidylglycerol (13-methyltetradecanoyl, iso-C15) <-> cardiolipin (13-methyl-tetradecanoyl, iso-C15) + Glycerol  (cytosol)
   Genes: SWS_RS05160 or SWS_RS14810

27. isohexadecanoyl-cardiolipin synthase, EC 2.7.8.-
   2 Phosphatidylglycerol (14-methylpentadecanoyl, iso-C16) <-> cardiolipin (14-methyl-pentadecanoyl, iso-C16) + Glycerol  (cytosol)
   Genes: SWS_RS05160 or SWS_RS14810

28. isoheptadecanoyl-cardiolipin synthase, EC 2.7.8.-
   2 Phosphatidylglycerol (15-methyl-hexadecanoyl, iso-C17) <-> cardiolipin (15-methyl-hexadecanoyl, iso-C17) + Glycerol  (cytosol)
   Genes: SWS_RS05160 or SWS_RS14810

29. Glycerol Kinase, EC 2.7.1.30
   ATP + Glycerol -> ADP + Glycerol 3-phosphate + H+  (cytosol)
   Genes: SWS_RS14710

30. glycerol-3-phosphate acyltransferase (C12:0), EC 2.3.1.15
   Dodecanoyl-ACP (n-C12:0ACP) + Glycerol 3-phosphate -> 1-acyl-sn-glycerol 3-phosphate(2-) + acyl carrier protein  (cytosol)
   Genes: SWS_RS14075 and SWS_RS14980

31. 1-tetradecanoyl-sn-glycerol 3-phosphate O-acyltransferase (n-C12:0), EC 2.3.1.51
   1-acyl-sn-glycerol 3-phosphate(2-) + Dodecanoyl-ACP (n-C12:0ACP) -> acyl carrier protein + 1,2-didodecanoyl-sn-glycerol 3-phosphate  (cytosol)
   Genes: SWS_RS17015

32. CDP-diacylglycerol synthetase (n-C12:0), EC 2.7.7.41
   CTP + H+ + 1,2-didodecanoyl-sn-glycerol 3-phosphate -> CDP-1,2-didodecanoylglycerol + Diphosphate  (cytosol)
   Genes: SWS_RS14520

33. Phosphatidylglycerol synthase (n-C12:0), EC 2.7.8.5
   CDP-1,2-didodecanoylglycerol + Glycerol 3-phosphate -> CMP + H+ + Phosphatidylglycerophosphate (didodecanoyl, n-C12:0)  (cytosol)
   Genes: SWS_RS14630

34. Lysophospholipase L1 (2-acylglycerophosphotidate, n-C12:0), EC 3.1.1.5
   1-acyl-sn-glycerol 3-phosphate(2-) + H2O -> laurate + Glycerol 3-phosphate + H+  (cytosol)
   Genes: SWS_RS17195 or SWS_RS14720

35. glycerol-3-phosphate acyltransferase (C14:0), EC 2.3.1.15
   Glycerol 3-phosphate + Myristoyl-ACP (n-C14:0ACP) -> 1-tetradecanoyl-sn-glycerol 3-phosphate + acyl carrier protein  (cytosol)
   Genes: SWS_RS14075 and SWS_RS14980

36. 1-tetradecanoyl-sn-glycerol 3-phosphate O-acyltransferase (n-C14:0), EC 2.3.1.51
   1-tetradecanoyl-sn-glycerol 3-phosphate + Myristoyl-ACP (n-C14:0ACP) -> acyl carrier protein + 1,2-ditetradecanoyl-sn-glycerol 3-phosphate  (cytosol)
   Genes: SWS_RS17015

37. Lysophospholipase L1 (2-acylglycerophosphotidate, n-C14:0), EC 3.1.1.5
   1-tetradecanoyl-sn-glycerol 3-phosphate + H2O -> Glycerol 3-phosphate + H+ + tetradecanoate (n-C14:0)  (cytosol)
   Genes: SWS_RS17195 or SWS_RS14720

38. glycerol-3-phosphate acyltransferase (C14:1), EC 2.3.1.15
   Glycerol 3-phosphate + cis-tetradec-7-enoyl-[acyl-carrier protein] (n-C14:1) -> 1-tetradec-7-enoyl-sn-glycerol 3-phosphate + acyl carrier protein  (cytosol)
   Genes: SWS_RS14075 and SWS_RS14980

39. 1-tetradec-7-enoyl-sn-glycerol 3-phosphate O-acyltransferase (n-C14:1), EC 2.3.1.51
   1-tetradec-7-enoyl-sn-glycerol 3-phosphate + cis-tetradec-7-enoyl-[acyl-carrier protein] (n-C14:1) -> acyl carrier protein + 1,2-ditetradec-7-enoyl-sn-glycerol 3-phosphate  (cytosol)
   Genes: SWS_RS17015

40. CDP-diacylglycerol synthetase (n-C14:1), EC 2.7.7.41
   CTP + H+ + 1,2-ditetradec-7-enoyl-sn-glycerol 3-phosphate -> CDP-1,2-ditetradec-7-enoylglycerol + Diphosphate  (cytosol)
   Genes: SWS_RS14520

41. Phosphatidylglycerol synthase (n-C14:1), EC 2.7.8.5
   CDP-1,2-ditetradec-7-enoylglycerol + Glycerol 3-phosphate -> CMP + H+ + Phosphatidylglycerophosphate (ditetradec-7-enoyl, n-C14:1)  (cytosol)
   Genes: SWS_RS14630

42. Lysophospholipase L1 (2-acylglycerophosphotidate, n-C14:1), EC 3.1.1.5
   1-tetradec-7-enoyl-sn-glycerol 3-phosphate + H2O -> Glycerol 3-phosphate + H+ + tetradecenoate (n-C14:1)  (cytosol)
   Genes: SWS_RS14720 or SWS_RS17195

43. glycerol-3-phosphate acyltransferase (C16:0), EC 2.3.1.15
   Glycerol 3-phosphate + Palmitoyl-ACP (n-C16:0ACP) -> 1-hexadecanoyl-sn-glycerol 3-phosphate + acyl carrier protein  (cytosol)
   Genes: SWS_RS14980 and SWS_RS14075

44. palmitoyl-1-acylglycerol-3-phosphate O-acyltransferase, EC 2.3.1.51
   1-hexadecanoyl-sn-glycerol 3-phosphate + Palmitoyl-CoA (n-C16:0CoA) -> CoA + 1,2-dihexadecanoyl-sn-glycerol 3-phosphate  (cytosol)
   Genes: SWS_RS17015

45. CDP-diacylglycerol synthetase (n-C16:0), EC 2.7.7.41
   CTP + H+ + 1,2-dihexadecanoyl-sn-glycerol 3-phosphate -> CDP-1,2-dihexadecanoylglycerol + Diphosphate  (cytosol)
   Genes: SWS_RS14520

46. Phosphatidylglycerol synthase (n-C16:0), EC 2.7.8.5
   CDP-1,2-dihexadecanoylglycerol + Glycerol 3-phosphate -> CMP + H+ + Phosphatidylglycerophosphate (dihexadecanoyl, n-C16:0)  (cytosol)
   Genes: SWS_RS14630

47. 1-hexadecanoyl-sn-glycerol 3-phosphate O-acyltransferase (n-C16:0), EC 2.3.1.51
   1-hexadecanoyl-sn-glycerol 3-phosphate + Palmitoyl-ACP (n-C16:0ACP) -> acyl carrier protein + 1,2-dihexadecanoyl-sn-glycerol 3-phosphate  (cytosol)
   Genes: SWS_RS17015

48. Lysophospholipase L1 (2-acylglycerophosphotidate, n-C16:0), EC 3.1.1.5
   1-hexadecanoyl-sn-glycerol 3-phosphate + H2O -> Glycerol 3-phosphate + H+ + Hexadecanoate (n-C16:0)  (cytosol)
   Genes: SWS_RS14720 or SWS_RS17195

49. glycerol-3-phosphate acyltransferase (C16:1), EC 2.3.1.15
   Glycerol 3-phosphate + cis-hexadec-9-enoyl-[acyl-carrier protein] (n-C16:1) -> 1-hexadec-9-enoyl-sn-glycerol 3-phosphate + acyl carrier protein  (cytosol)
   Genes: SWS_RS14980 and SWS_RS14075

50. 1-hexadec-7-enoyl-sn-glycerol 3-phosphate O-acyltransferase (n-C16:1), EC 2.3.1.51
   1-hexadec-9-enoyl-sn-glycerol 3-phosphate + cis-hexadec-9-enoyl-[acyl-carrier protein] (n-C16:1) -> acyl carrier protein + 1,2-dihexadec-9-enoyl-sn-glycerol 3-phosphate  (cytosol)
   Genes: SWS_RS17015

51. CDP-diacylglycerol synthetase (n-C16:1), EC 2.7.7.41
   CTP + H+ + 1,2-dihexadec-9-enoyl-sn-glycerol 3-phosphate -> CDP-1,2-dihexadec-9-enoylglycerol + Diphosphate  (cytosol)
   Genes: SWS_RS14520

52. Phosphatidylglycerol synthase (n-C16:1), EC 2.7.8.5
   CDP-1,2-dihexadec-9-enoylglycerol + Glycerol 3-phosphate -> CMP + H+ + Phosphatidylglycerophosphate (dihexadec-9-enoyl, n-C16:1)  (cytosol)
   Genes: SWS_RS14630

53. Lysophospholipase L1 (2-acylglycerophosphotidate, n-C16:1), EC 3.1.1.5
   1-hexadec-9-enoyl-sn-glycerol 3-phosphate + H2O -> Glycerol 3-phosphate + H+ + Hexadecenoate (n-C16:1)  (cytosol)
   Genes: SWS_RS17195 or SWS_RS14720

54. glycerol-3-phosphate acyltransferase (C18:0), EC 2.3.1.15
   Glycerol 3-phosphate + Octadecanoyl-ACP (n-C18:0ACP) -> 1-octadecanoyl-sn-glycerol 3-phosphate + acyl carrier protein  (cytosol)
   Genes: SWS_RS14075 and SWS_RS14980

55. 1-octadecanoyl-sn-glycerol 3-phosphate O-acyltransferase (n-C18:0), EC 2.3.1.51
   1-octadecanoyl-sn-glycerol 3-phosphate + Octadecanoyl-ACP (n-C18:0ACP) -> acyl carrier protein + 1,2-dioctadecanoyl-sn-glycerol 3-phosphate  (cytosol)
   Genes: SWS_RS17015

56. Phosphatidate phosphatase (n-C18:0), EC 3.1.3.4
   H2O + 1,2-dioctadecanoyl-sn-glycerol 3-phosphate -> 1,2-Diacyl-sn-glycerol (dioctadecanoyl, n-C18:0) + phosphate  (cytosol)

57. diacylglycerol kinase (n-C18:0), EC 2.7.1.107
   1,2-Diacyl-sn-glycerol (dioctadecanoyl, n-C18:0) + ATP -> ADP + H+ + 1,2-dioctadecanoyl-sn-glycerol 3-phosphate  (cytosol)
   Genes: SWS_RS16285

58. Lysophospholipase L1 (2-acylglycerophosphotidate, n-C18:0), EC 3.1.1.5
   1-octadecanoyl-sn-glycerol 3-phosphate + H2O -> Glycerol 3-phosphate + H+ + octadecanoate (n-C18:0)  (cytosol)
   Genes: SWS_RS17195 or SWS_RS14720

59. glycerol-3-phosphate acyltransferase (C18:1), EC 2.3.1.15
   Glycerol 3-phosphate + cis-octadec-11-enoyl-[acyl-carrier protein] (n-C18:1) -> 1-octadec-11-enoyl-sn-glycerol 3-phosphate + acyl carrier protein  (cytosol)
   Genes: SWS_RS14980 and SWS_RS14075

60. 1-octadec-7-enoyl-sn-glycerol 3-phosphate O-acyltransferase (n-C18:1), EC 2.3.1.51
   1-octadec-11-enoyl-sn-glycerol 3-phosphate + cis-octadec-11-enoyl-[acyl-carrier protein] (n-C18:1) -> acyl carrier protein + 1,2-dioctadec-11-enoyl-sn-glycerol 3-phosphate  (cytosol)
   Genes: SWS_RS17015

61. CDP-diacylglycerol synthetase (n-C18:1), EC 2.7.7.41
   CTP + H+ + 1,2-dioctadec-11-enoyl-sn-glycerol 3-phosphate -> CDP-1,2-dioctadec-11-enoylglycerol + Diphosphate  (cytosol)
   Genes: SWS_RS14520

62. Phosphatidylglycerol synthase (n-C18:1), EC 2.7.8.5
   CDP-1,2-dioctadec-11-enoylglycerol + Glycerol 3-phosphate -> CMP + H+ + Phosphatidylglycerophosphate (dioctadec-11-enoyl, n-C18:1)  (cytosol)
   Genes: SWS_RS14630

63. Lysophospholipase L1 (2-acylglycerophosphotidate, n-C18:1), EC 3.1.1.5
   1-octadec-11-enoyl-sn-glycerol 3-phosphate + H2O -> Glycerol 3-phosphate + H+ + octadecenoate (n-C18:1)  (cytosol)
   Genes: SWS_RS17195 or SWS_RS14720

64. anteisopentadecanoyl-glycerol-3-phosphate O-acyltransferase, EC 2.3.1.15
   fa4coa,Anteiso-C15:0 CoA Anteisopentadecanoyl-CoA + Glycerol 3-phosphate + H+ -> 1-anteisopentadecanoyl-sn-glycerol 3-phosphate (12-methyl-tetradecanoyl, anteiso-C15) + CoA  (cytosol)
   Genes: SWS_RS14980 and SWS_RS14075

65. anteisopentadecanoyl-1-acylglycerol-3-phosphate O-acyltransferase, EC 2.3.1.51
   1-anteisopentadecanoyl-sn-glycerol 3-phosphate (12-methyl-tetradecanoyl, anteiso-C15) + fa4coa,Anteiso-C15:0 CoA Anteisopentadecanoyl-CoA -> CoA + H+ + 1,2-dianteisopentadecanoyl-sn-glycerol 3-phosphate (12-methyl-tetradecanoyl, anteiso-C15)  (cytosol)
   Genes: SWS_RS17015

66. anteisopentadecanoyl-phosphatidate cytidylyltransferase, EC 2.7.7.41
   CTP + H+ + 1,2-dianteisopentadecanoyl-sn-glycerol 3-phosphate (12-methyl-tetradecanoyl, anteiso-C15) -> CDP-1,2-dianteisopentadecanoylglycerol (12-methyl-tetradecanoyl, anteiso-C15) + Diphosphate  (cytosol)
   Genes: SWS_RS14520

67. anteisopentadecanoyl-CDPdiacylglycerolsn-glycerol-3-phosphate 3-phosphatidyltransferase, EC 2.7.8.5
   CDP-1,2-dianteisopentadecanoylglycerol (12-methyl-tetradecanoyl, anteiso-C15) + Glycerol 3-phosphate -> CMP + H+ + Phosphatidylglycerophosphate (12-methyl-tetradecanoyl, anteiso-C15)  (cytosol)
   Genes: SWS_RS14630

68. anteisoheptadecanoyl-glycerol-3-phosphate O-acyltransferase, EC 2.3.1.15
   fa12coa,Anteiso-C17:0 CoA Anteisoheptadecanoyl-CoA + Glycerol 3-phosphate -> 1-anteisoheptadecanoyl-sn-glycerol 3-phosphate (14-methyl-hexadecanoyl, anteiso-C17) + CoA  (cytosol)
   Genes: SWS_RS14075 and SWS_RS14980

69. anteisoheptadecanoyl-1-acylglycerol-3-phosphate O-acyltransferase, EC 2.3.1.51
   1-anteisoheptadecanoyl-sn-glycerol 3-phosphate (14-methyl-hexadecanoyl, anteiso-C17) + fa12coa,Anteiso-C17:0 CoA Anteisoheptadecanoyl-CoA -> CoA + 1,2-dianteisoheptadecanoyl-sn-glycerol 3-phosphate (14-methyl-hexadecanoyl, anteiso-C17)  (cytosol)
   Genes: SWS_RS17015

70. anteisoheptadecanoyl-phosphatidate cytidylyltransferase, EC 2.7.7.41
   CTP + H+ + 1,2-dianteisoheptadecanoyl-sn-glycerol 3-phosphate (14-methyl-hexadecanoyl, anteiso-C17) -> CDP-1,2-dianteisoheptadecanoylglycerol (14-methyl-hexadecanoyl, anteiso-C17) + Diphosphate  (cytosol)
   Genes: SWS_RS14520

71. anteisoheptadecanoyl-CDPdiacylglycerolsn-glycerol-3-phosphate 3-phosphatidyltransferase, EC 2.7.8.5
   CDP-1,2-dianteisoheptadecanoylglycerol (14-methyl-hexadecanoyl, anteiso-C17) + Glycerol 3-phosphate -> CMP + H+ + Phosphatidylglycerophosphate (14-methyl-hexadecanoyl, anteiso-C17)  (cytosol)
   Genes: SWS_RS14630

72. anteisoheptadecanoyl-Phosphatidylglycerophosphate phosphohydrolase, EC 3.1.3.27
   H2O + Phosphatidylglycerophosphate (14-methyl-hexadecanoyl, anteiso-C17) -> Phosphatidylglycerol (14-methyl-hexadecanoyl, anteiso-C17) + phosphate  (cytosol)

73. anteisoheptadecanoyl-CDPdiacylglycerol-serine O-phosphatidyltransferase, EC 2.7.8.8
   CDP-1,2-dianteisoheptadecanoylglycerol (14-methyl-hexadecanoyl, anteiso-C17) + L-serine -> CMP + H+ + Phosphatidylserine (14-methyl-hexadecanoyl, anteiso-C17)  (cytosol)

74. anteisoheptadecanoyl-phosphatidylserine decarboxylase, EC 4.1.1.65
   H+ + Phosphatidylserine (14-methyl-hexadecanoyl, anteiso-C17) -> CO2 + Phosphatidylethanolamine (14-methyl-hexadecanoyl, anteiso-C17)  (cytosol)

75. anteisoheptadecanoyl-phosphatidic acid phosphatase, EC 3.1.3.4
   H2O + 1,2-dianteisoheptadecanoyl-sn-glycerol 3-phosphate (14-methyl-hexadecanoyl, anteiso-C17) -> 1,2-Dianteisoheptadecanoyl-sn-glycerol + phosphate  (cytosol)

76. anteisoheptadecanoyl-UDP-glucosyltransferase (monoglucosyl)
   1,2-Dianteisoheptadecanoyl-sn-glycerol + UDPglucose <-> H+ + Monoglucosyl-1,2 dianteisoheptadecanoylglycerol + UDP  (cytosol)
   Genes: SWS_RS13030

77. anteisoheptadecanoyl-UDP-glucosyltransferase (diglucosyl)
   Monoglucosyl-1,2 dianteisoheptadecanoylglycerol + UDPglucose <-> Diglucosyl-1,2 dianteisoheptadecanoylglycerol + H+ + UDP  (cytosol)
   Genes: SWS_RS13030

78. anteisoheptadecanoyl-Diacylglycerol kinase, EC 2.7.1.107
   1,2-Dianteisoheptadecanoyl-sn-glycerol + ATP -> ADP + H+ + 1,2-dianteisoheptadecanoyl-sn-glycerol 3-phosphate (14-methyl-hexadecanoyl, anteiso-C17)  (cytosol)
   Genes: SWS_RS16285

79. isotetradecanoyl-glycerol-3-phosphate O-acyltransferase, EC 2.3.1.15
   Glycerol 3-phosphate + H+ + fa1coa,Iso-C14:0 CoA Isotetradecanoyl-CoA -> 1-isotetradecanoyl-sn-glycerol 3-phosphate (12-methyl-tridecanoyl, iso-C14) + CoA  (cytosol)
   Genes: SWS_RS14980 and SWS_RS14075

80. isotetradecanoyl-1-acylglycerol-3-phosphate O-acyltransferase, EC 2.3.1.51
   1-isotetradecanoyl-sn-glycerol 3-phosphate (12-methyl-tridecanoyl, iso-C14) + fa1coa,Iso-C14:0 CoA Isotetradecanoyl-CoA -> CoA + H+ + 1,2-diisotetradecanoyl-sn-glycerol 3-phosphate (12-methyl-tridecanoyl, iso-C14)  (cytosol)
   Genes: SWS_RS17015

81. isotetradecanoyl-phosphatidate cytidylyltransferase, EC 2.7.7.41
   CTP + H+ + 1,2-diisotetradecanoyl-sn-glycerol 3-phosphate (12-methyl-tridecanoyl, iso-C14) -> CDP-1,2-diisotetradecanoylglycerol (12-methyl-tridecanoyl, iso-C14) + Diphosphate  (cytosol)
   Genes: SWS_RS14520

82. isotetradecanoyl-CDPdiacylglycerolsn-glycerol-3-phosphate 3-phosphatidyltransferase, EC 2.7.8.5
   CDP-1,2-diisotetradecanoylglycerol (12-methyl-tridecanoyl, iso-C14) + Glycerol 3-phosphate -> CMP + H+ + Phosphatidylglycerophosphate (12-methyltridecanoyl, iso-C14)  (cytosol)
   Genes: SWS_RS14630

83. isopentadecanoyl-glycerol-3-phosphate O-acyltransferase, EC 2.3.1.15
   Glycerol 3-phosphate + H+ + fa3coa,Iso-C15:0 CoA Isopentadecanoyl-CoA -> 1-isopentadecanoyl-sn-glycerol 3-phosphate (13-methyl-tetradecanoyl, iso-C15) + CoA  (cytosol)
   Genes: SWS_RS14075 and SWS_RS14980

84. isopentadecanoyl-1-acylglycerol-3-phosphate O-acyltransferase, EC 2.3.1.51
   1-isopentadecanoyl-sn-glycerol 3-phosphate (13-methyl-tetradecanoyl, iso-C15) + fa3coa,Iso-C15:0 CoA Isopentadecanoyl-CoA -> CoA + H+ + 1,2-diisopentadecanoyl-sn-glycerol 3-phosphate (13-methyl-tetradecanoyl, iso-C15)  (cytosol)
   Genes: SWS_RS17015

85. isopentadecanoyl-phosphatidate cytidylyltransferase, EC 2.7.7.41
   CTP + H+ + 1,2-diisopentadecanoyl-sn-glycerol 3-phosphate (13-methyl-tetradecanoyl, iso-C15) -> CDP-1,2-diisopentadecanoylglycerol (13-methyl-tetradecanoyl, iso-C15) + Diphosphate  (cytosol)
   Genes: SWS_RS14520

86. isopentadecanoyl-CDPdiacylglycerolsn-glycerol-3-phosphate 3-phosphatidyltransferase, EC 2.7.8.5
   CDP-1,2-diisopentadecanoylglycerol (13-methyl-tetradecanoyl, iso-C15) + Glycerol 3-phosphate -> CMP + H+ + Phosphatidylglycerophosphate (13-methyltetradecanoyl, iso-C15)  (cytosol)
   Genes: SWS_RS14630

87. isohexadecanoyl-glycerol-3-phosphate O-acyltransferase, EC 2.3.1.15
   Glycerol 3-phosphate + H+ + fa6coa,Iso-C16:0 CoA Isohexadecanoyl-CoA -> 1-isohexadecanoyl-sn-glycerol 3-phosphate (14-methyl-pentadecanoyl, iso-C16) + CoA  (cytosol)
   Genes: SWS_RS14075 and SWS_RS14980

88. isohexadecanoyl-1-acylglycerol-3-phosphate O-acyltransferase, EC 2.3.1.51
   1-isohexadecanoyl-sn-glycerol 3-phosphate (14-methyl-pentadecanoyl, iso-C16) + fa6coa,Iso-C16:0 CoA Isohexadecanoyl-CoA -> CoA + H+ + 1,2-diisohexadecanoyl-sn-glycerol 3-phosphate (14-methyl-pentadecanoyl, iso-C16)  (cytosol)
   Genes: SWS_RS17015

89. isohexadecanoyl-phosphatidate cytidylyltransferase, EC 2.7.7.41
   CTP + H+ + 1,2-diisohexadecanoyl-sn-glycerol 3-phosphate (14-methyl-pentadecanoyl, iso-C16) -> CDP-1,2-diisohexadecanoylglycerol (14-methyl-pentadecanoyl, iso-C16) + Diphosphate  (cytosol)
   Genes: SWS_RS14520

90. isohexadecanoyl-CDPdiacylglycerolsn-glycerol-3-phosphate 3-phosphatidyltransferase, EC 2.7.8.5
   CDP-1,2-diisohexadecanoylglycerol (14-methyl-pentadecanoyl, iso-C16) + Glycerol 3-phosphate -> CMP + H+ + Phosphatidylglycerophosphate (14-methylpentadecanoyl, iso-C16)  (cytosol)
   Genes: SWS_RS14630

91. isoheptadecanoyl-glycerol-3-phosphate O-acyltransferase, EC 2.3.1.15
   Glycerol 3-phosphate + fa11coa, Iso-C17:0 CoA Isoheptadecanoyl-CoA -> 1-isoheptadecanoyl-sn-glycerol 3-phosphate (15-methyl-hexadecanoyl, iso-C17) + CoA  (cytosol)
   Genes: SWS_RS14075 and SWS_RS14980

92. isoheptadecanoyl-1-acylglycerol-3-phosphate O-acyltransferase, EC 2.3.1.51
   1-isoheptadecanoyl-sn-glycerol 3-phosphate (15-methyl-hexadecanoyl, iso-C17) + fa11coa, Iso-C17:0 CoA Isoheptadecanoyl-CoA -> CoA + 1,2-diisoheptadecanoyl-sn-glycerol 3-phosphate (15-methyl-hexadecanoyl, iso-C17)  (cytosol)
   Genes: SWS_RS17015

93. isoheptadecanoyl-phosphatidate cytidylyltransferase, EC 2.7.7.41
   CTP + H+ + 1,2-diisoheptadecanoyl-sn-glycerol 3-phosphate (15-methyl-hexadecanoyl, iso-C17) -> CDP-1,2-diisoheptadecanoylglycerol (15-methyl-hexadecanoyl, iso-C17) + Diphosphate  (cytosol)
   Genes: SWS_RS14520

94. isoheptadecanoyl-CDPdiacylglycerolsn-glycerol-3-phosphate 3-phosphatidyltransferase, EC 2.7.8.5
   CDP-1,2-diisoheptadecanoylglycerol (15-methyl-hexadecanoyl, iso-C17) + Glycerol 3-phosphate -> CMP + H+ + Phosphatidylglycerophosphate (15-methyl-hexadecanoyl, iso-C17)  (cytosol)
   Genes: SWS_RS14630

95. isoheptadecanoyl-Phosphatidylglycerophosphate phosphohydrolase, EC 3.1.3.27
   H2O + Phosphatidylglycerophosphate (15-methyl-hexadecanoyl, iso-C17) -> Phosphatidylglycerol (15-methyl-hexadecanoyl, iso-C17) + phosphate  (cytosol)

96. isoheptadecanoyl-CDPdiacylglycerol-serine O-phosphatidyltransferase, EC 2.7.8.8
   CDP-1,2-diisoheptadecanoylglycerol (15-methyl-hexadecanoyl, iso-C17) + L-serine -> CMP + H+ + Phosphatidylserine (15-methyl-hexadecanoyl, iso-C17)  (cytosol)

97. isoheptadecanoyl-phosphatidylserine decarboxylase, EC 4.1.1.65
   H+ + Phosphatidylserine (15-methyl-hexadecanoyl, iso-C17) -> CO2 + Phosphatidylethanolamine (15-methyl-hexadecanoyl, iso-C17)  (cytosol)

98. isoheptadecanoyl-phosphatidic acid phosphatase, EC 3.1.3.4
   H2O + 1,2-diisoheptadecanoyl-sn-glycerol 3-phosphate (15-methyl-hexadecanoyl, iso-C17) -> 1,2-Diisoheptadecanoyl-sn-glycerol + phosphate  (cytosol)

99. isoheptadecanoyl-Diacylglycerol kinase, EC 2.7.1.107
   1,2-Diisoheptadecanoyl-sn-glycerol + ATP -> ADP + H+ + 1,2-diisoheptadecanoyl-sn-glycerol 3-phosphate (15-methyl-hexadecanoyl, iso-C17)  (cytosol)
   Genes: SWS_RS16285

100. glycerol-3-phosphate cytidylyltransferase, EC 2.7.7.39
   CTP + Glycerol 3-phosphate + H+ -> CDPglycerol + Diphosphate  (cytosol)
   Genes: SWS_RS11280

101. Glycerol-3-Phosphate Dehydrogenase (NAD), EC 1.1.1.94
   Glycerol 3-phosphate + NAD+ <-> Dihydroxyacetone phosphate + H+ + NADH  (cytosol)
   Genes: SWS_RS15560

102. Alkaline Phosphatase, EC 3.1.3.1
   Dihydroxyacetone phosphate + H2O -> glycerone + phosphate  (cytosol)
   Genes: SWS_RS07815

103. glycerol-3-phosphate dehydrogenase (NADP), EC 1.1.1.94
   Glycerol 3-phosphate + NADP+ -> Dihydroxyacetone phosphate + H+ + NADPH  (cytosol)
   Genes: SWS_RS15560

104. glycerol-3-phosphate dehydrogenase (ubiquinone-8), EC 1.1.99.5
   Glycerol 3-phosphate + Ubiquinone-8 -> Dihydroxyacetone phosphate + Ubiquinol-8  (cytosol)
   Genes: SWS_RS14715

105. glycerol-3-phosphate dehydrogenase (menaquinone-8), EC 1.1.99.5
   Glycerol 3-phosphate + Menaquinone 8 -> Dihydroxyacetone phosphate + Menaquinol 8  (cytosol)
   Genes: SWS_RS14715

106. glycerol-3-phosphate dehydrogenase (demethylmenaquinone-8), EC 1.1.99.5
   2-Demethylmenaquinone 8 + Glycerol 3-phosphate -> 2-Demethylmenaquinol 8 + Dihydroxyacetone phosphate  (cytosol)
   Genes: SWS_RS14715

107. glycerol 3 phosphate dehydrogenase FAD irreversible
   FAD + Glycerol 3-phosphate -> Dihydroxyacetone phosphate + FADH2  (cytosol)
   Genes: SWS_RS14715

108. Phosphatidylserine syntase (n-C18:0), EC 2.7.8.8
   CDP-1,2-dioctadecanoylglycerol + L-serine -> CMP + H+ + phosphatidylserine (dioctadecanoyl, n-C18:0)  (cytosol)

109. Phosphatidylserine decarboxylase (n-C18:0), EC 4.1.1.65
   H+ + phosphatidylserine (dioctadecanoyl, n-C18:0) -> CO2 + phosphatidylethanolamine (dioctadecanoyl, n-C18:0)  (cytosol)

110. anteisopentadecanoyl-UDP-glucosyltransferase (monoglucosyl)
   1,2-Dianteisopentadecanoyl-sn-glycerol + UDPglucose <-> H+ + Monoglucosyl-1,2 dianteisopentadecanoylglycerol + UDP  (cytosol)
   Genes: SWS_RS13030

111. anteisopentadecanoyl-UDP-glucosyltransferase (diglucosyl)
   Monoglucosyl-1,2 dianteisopentadecanoylglycerol + UDPglucose <-> Diglucosyl-1,2 dianteisopentadecanoylglycerol + H+ + UDP  (cytosol)
   Genes: SWS_RS13030

112. 6-carboxyhexanoate-CoA ligase, EC 6.2.1.14
   ATP + CoA + Pimelate -> AMP + Pimeloyl-CoA + Diphosphate  (cytosol)

113. diacylglycerol kinase (n-C12:0), EC 2.7.1.107
   1,2-Diacyl-sn-glycerol (didodecanoyl, n-C12:0) + ATP -> ADP + H+ + 1,2-didodecanoyl-sn-glycerol 3-phosphate  (cytosol)
   Genes: SWS_RS16285

114. diacylglycerol kinase (n-C14:0), EC 2.7.1.107
   1,2-Diacyl-sn-glycerol (ditetradecanoyl, n-C14:0) + ATP -> ADP + H+ + 1,2-ditetradecanoyl-sn-glycerol 3-phosphate  (cytosol)
   Genes: SWS_RS16285

115. diacylglycerol kinase (n-C14:1), EC 2.7.1.107
   1,2-Diacyl-sn-glycerol (ditetradec-7-enoyl, n-C14:1) + ATP -> ADP + H+ + 1,2-ditetradec-7-enoyl-sn-glycerol 3-phosphate  (cytosol)
   Genes: SWS_RS16285

116. diacylglycerol kinase (n-C16:0), EC 2.7.1.107
   1,2-Diacyl-sn-glycerol (dihexadecanoyl, n-C16:0) + ATP -> ADP + H+ + 1,2-dihexadecanoyl-sn-glycerol 3-phosphate  (cytosol)
   Genes: SWS_RS16285

117. diacylglycerol kinase (n-C16:1), EC 2.7.1.107
   1,2-Diacyl-sn-glycerol (dihexadec-9-enoyl, n-C16:1) + ATP -> ADP + H+ + 1,2-dihexadec-9-enoyl-sn-glycerol 3-phosphate  (cytosol)
   Genes: SWS_RS16285

118. diacylglycerol kinase (n-C18:1), EC 2.7.1.107
   1,2-Diacyl-sn-glycerol (dioctadec-11-enoyl, n-C18:1) + ATP -> ADP + H+ + 1,2-dioctadec-11-enoyl-sn-glycerol 3-phosphate  (cytosol)
   Genes: SWS_RS16285

119. Glycerophosphodiester Phosphodiesterase (Glycerophosphocholine), EC 3.1.4.2, 3.1.4.46
   sn-Glycero-3-phosphocholine + H2O -> Choline + Glycerol 3-phosphate + H+  (cytosol)
   Genes: (SWS_RS08385 or SWS_RS13530) or (SWS_RS16985 or SWS_RS09290 or SWS_RS12750)

120. anteisopentadecanoyl-Diacylglycerol kinase, EC 2.7.1.107
   1,2-Dianteisopentadecanoyl-sn-glycerol + ATP -> ADP + H+ + 1,2-dianteisopentadecanoyl-sn-glycerol 3-phosphate (12-methyl-tetradecanoyl, anteiso-C15)  (cytosol)
   Genes: SWS_RS16285

121. isohexadecanoyl-Diacylglycerol kinase, EC 2.7.1.107
   1,2-Diisohexadecanoyl-sn-glycerol + ATP -> ADP + H+ + 1,2-diisohexadecanoyl-sn-glycerol 3-phosphate (14-methyl-pentadecanoyl, iso-C16)  (cytosol)
   Genes: SWS_RS16285

122. isopentadecanoyl-Diacylglycerol kinase, EC 2.7.1.107
   1,2-Diisopentadecanoyl-sn-glycerol + ATP -> ADP + H+ + 1,2-diisopentadecanoyl-sn-glycerol 3-phosphate (13-methyl-tetradecanoyl, iso-C15)  (cytosol)
   Genes: SWS_RS16285

123. isotetradecanoyl-Diacylglycerol kinase, EC 2.7.1.107
   1,2-Diisotetradecanoyl-sn-glycerol + ATP -> ADP + H+ + 1,2-diisotetradecanoyl-sn-glycerol 3-phosphate (12-methyl-tridecanoyl, iso-C14)  (cytosol)
   Genes: SWS_RS16285

124. Lysophospholipase L1 (2-acylglycerophosphoethanolamine, n-C12:0), EC 3.1.1.5
   1-Acyl-sn-glycero-3-phosphoethanolamine (n-C12:0) + H2O -> laurate + sn-Glycero-3-phosphoethanolamine + H+  (cytosol)
   Genes: SWS_RS14720 or SWS_RS17195

125. Glycerophosphodiester phosphodiesterase (Glycerophosphoethanolamine), EC 3.1.4.46
   sn-Glycero-3-phosphoethanolamine + H2O -> Ethanolamine + Glycerol 3-phosphate + H+  (cytosol)
   Genes: (SWS_RS08385 or SWS_RS13530) or (SWS_RS09290 or SWS_RS12750 or SWS_RS16985)

126. Lysophospholipase L1 (2-acylglycerophosphoethanolamine, n-C14:0), EC 3.1.1.5
   1-Acyl-sn-glycero-3-phosphoethanolamine (n-C14:0) + H2O -> sn-Glycero-3-phosphoethanolamine + H+ + tetradecanoate (n-C14:0)  (cytosol)
   Genes: SWS_RS17195 or SWS_RS14720

127. Lysophospholipase L1 (2-acylglycerophosphoethanolamine, n-C14:1), EC 3.1.1.5
   1-Acyl-sn-glycero-3-phosphoethanolamine (n-C14:1) + H2O -> sn-Glycero-3-phosphoethanolamine + H+ + tetradecenoate (n-C14:1)  (cytosol)
   Genes: SWS_RS14720 or SWS_RS17195

128. Lysophospholipase L1 (2-acylglycerophosphoethanolamine, n-C16:0), EC 3.1.1.5
   1-Acyl-sn-glycero-3-phosphoethanolamine (n-C16:0) + H2O -> sn-Glycero-3-phosphoethanolamine + H+ + Hexadecanoate (n-C16:0)  (cytosol)
   Genes: SWS_RS17195 or SWS_RS14720

129. Lysophospholipase L1 (2-acylglycerophosphoethanolamine, n-C16:1), EC 3.1.1.5
   1-Acyl-sn-glycero-3-phosphoethanolamine (n-C16:1) + H2O -> sn-Glycero-3-phosphoethanolamine + H+ + Hexadecenoate (n-C16:1)  (cytosol)
   Genes: SWS_RS14720 or SWS_RS17195

130. Lysophospholipase L1 (2-acylglycerophosphoethanolamine, n-C18:0), EC 3.1.1.5
   1-Acyl-sn-glycero-3-phosphoethanolamine (n-C18:0) + H2O -> sn-Glycero-3-phosphoethanolamine + H+ + octadecanoate (n-C18:0)  (cytosol)
   Genes: SWS_RS17195 or SWS_RS14720

131. Lysophospholipase L1 (2-acylglycerophosphoethanolamine, n-C18:1), EC 3.1.1.5
   1-Acyl-sn-glycero-3-phosphoethanolamine (n-C18:1) + H2O -> sn-Glycero-3-phosphoethanolamine + H+ + octadecenoate (n-C18:1)  (cytosol)
   Genes: SWS_RS14720 or SWS_RS17195

132. Lysophospholipase L1 (2-acylglycerophosphoglycerol, n-C12:0), EC 3.1.1.5
   1-Acyl-sn-glycero-3-phosphoglycerol (n-C12:0) + H2O -> laurate + Glycerophosphoglycerol + H+  (cytosol)
   Genes: SWS_RS14720 or SWS_RS17195

133. Glycerophosphodiester phosphodiesterase (Glycerophosphoglycerol), EC 3.1.4.46
   Glycerophosphoglycerol + H2O -> Glycerol 3-phosphate + Glycerol + H+  (cytosol)
   Genes: (SWS_RS13530 or SWS_RS08385) or (SWS_RS09290 or SWS_RS12750 or SWS_RS16985)

134. Lysophospholipase L1 (2-acylglycerophosphoglycerol, n-C14:0), EC 3.1.1.5
   1-Acyl-sn-glycero-3-phosphoglycerol (n-C14:0) + H2O -> Glycerophosphoglycerol + H+ + tetradecanoate (n-C14:0)  (cytosol)
   Genes: SWS_RS14720 or SWS_RS17195

135. Lysophospholipase L1 (2-acylglycerophosphoglycerol, n-C14:1), EC 3.1.1.5
   1-Acyl-sn-glycero-3-phosphoglycerol (n-C14:1) + H2O -> Glycerophosphoglycerol + H+ + tetradecenoate (n-C14:1)  (cytosol)
   Genes: SWS_RS17195 or SWS_RS14720

136. Lysophospholipase L1 (2-acylglycerophosphoglycerol, n-C16:0), EC 3.1.1.5
   1-Acyl-sn-glycero-3-phosphoglycerol (n-C16:0) + H2O -> Glycerophosphoglycerol + H+ + Hexadecanoate (n-C16:0)  (cytosol)
   Genes: SWS_RS14720 or SWS_RS17195

137. Lysophospholipase L1 (2-acylglycerophosphoglycerol, n-C16:1), EC 3.1.1.5
   1-Acyl-sn-glycero-3-phosphoglycerol (n-C16:1) + H2O -> Glycerophosphoglycerol + H+ + Hexadecenoate (n-C16:1)  (cytosol)
   Genes: SWS_RS17195 or SWS_RS14720

138. Lysophospholipase L1 (2-acylglycerophosphoglycerol, n-C18:0), EC 3.1.1.5
   1-Acyl-sn-glycero-3-phosphoglycerol (n-C18:0) + H2O -> Glycerophosphoglycerol + H+ + octadecanoate (n-C18:0)  (cytosol)
   Genes: SWS_RS17195 or SWS_RS14720

139. Lysophospholipase L1 (2-acylglycerophosphoglycerol, n-C18:1), EC 3.1.1.5
   1-Acyl-sn-glycero-3-phosphoglycerol (n-C18:1) + H2O -> Glycerophosphoglycerol + H+ + octadecenoate (n-C18:1)  (cytosol)
   Genes: SWS_RS14720 or SWS_RS17195

140. Lysophospholipase L2 (2-acylglycerophosphotidate, n-C12:0), EC 3.1.1.5
   2-dodecanoyl-sn-glycerol 3-phosphate + H2O -> laurate + Glycerol 3-phosphate + 2 H+  (cytosol)
   Genes: SWS_RS14720 or SWS_RS17195

141. Lysophospholipase L2 (2-acylglycerophosphotidate, n-C14:0), EC 3.1.1.5
   2-tetradecanoyl-sn-glycerol 3-phosphate + H2O -> Glycerol 3-phosphate + 2 H+ + tetradecanoate (n-C14:0)  (cytosol)
   Genes: SWS_RS14720 or SWS_RS17195

142. Lysophospholipase L2 (2-acylglycerophosphotidate, n-C14:1), EC 3.1.1.5
   2-tetradec-7-enoyl-sn-glycerol 3-phosphate + H2O -> Glycerol 3-phosphate + 2 H+ + tetradecenoate (n-C14:1)  (cytosol)
   Genes: SWS_RS14720 or SWS_RS17195

143. Lysophospholipase L2 (2-acylglycerophosphotidate, n-C16:0), EC 3.1.1.5
   2-hexadecanoyl-sn-glycerol 3-phosphate + H2O -> Glycerol 3-phosphate + 2 H+ + Hexadecanoate (n-C16:0)  (cytosol)
   Genes: SWS_RS14720 or SWS_RS17195

144. Lysophospholipase L2 (2-acylglycerophosphotidate, n-C16:1), EC 3.1.1.5
   2-hexadec-9-enoyl-sn-glycerol 3-phosphate + H2O -> Glycerol 3-phosphate + 2 H+ + Hexadecenoate (n-C16:1)  (cytosol)
   Genes: SWS_RS14720 or SWS_RS17195

145. Lysophospholipase L2 (2-acylglycerophosphotidate, n-C18:0), EC 3.1.1.5
   2-octadecanoyl-sn-glycerol 3-phosphate + H2O -> Glycerol 3-phosphate + 2 H+ + octadecanoate (n-C18:0)  (cytosol)
   Genes: SWS_RS17195 or SWS_RS14720

146. Lysophospholipase L2 (2-acylglycerophosphotidate, n-C18:1), EC 3.1.1.5
   2-octadec-11-enoyl-sn-glycerol 3-phosphate + H2O -> Glycerol 3-phosphate + 2 H+ + octadecenoate (n-C18:1)  (cytosol)
   Genes: SWS_RS17195 or SWS_RS14720

147. Lysophospholipase L2 (2-acylglycerophosphoethanolamine, n-C12:0), EC 3.1.1.5
   2-Acyl-sn-glycero-3-phosphoethanolamine (n-C12:0) + H2O -> laurate + sn-Glycero-3-phosphoethanolamine + H+  (cytosol)
   Genes: SWS_RS14720 or SWS_RS17195

148. Lysophospholipase L2 (2-acylglycerophosphoethanolamine, n-C14:0), EC 3.1.1.5
   2-Acyl-sn-glycero-3-phosphoethanolamine (n-C14:0) + H2O -> sn-Glycero-3-phosphoethanolamine + H+ + tetradecanoate (n-C14:0)  (cytosol)
   Genes: SWS_RS17195 or SWS_RS14720

149. Lysophospholipase L2 (2-acylglycerophosphoethanolamine, n-C14:1), EC 3.1.1.5
   2-Acyl-sn-glycero-3-phosphoethanolamine (n-C14:1) + H2O -> sn-Glycero-3-phosphoethanolamine + H+ + tetradecenoate (n-C14:1)  (cytosol)
   Genes: SWS_RS17195 or SWS_RS14720

150. Lysophospholipase L2 (2-acylglycerophosphoethanolamine, n-C16:0), EC 3.1.1.5
   2-Acyl-sn-glycero-3-phosphoethanolamine (n-C16:0) + H2O -> sn-Glycero-3-phosphoethanolamine + H+ + Hexadecanoate (n-C16:0)  (cytosol)
   Genes: SWS_RS14720 or SWS_RS17195

151. Lysophospholipase L2 (2-acylglycerophosphoethanolamine, n-C16:1), EC 3.1.1.5
   2-Acyl-sn-glycero-3-phosphoethanolamine (n-C16:1) + H2O -> sn-Glycero-3-phosphoethanolamine + H+ + Hexadecenoate (n-C16:1)  (cytosol)
   Genes: SWS_RS14720 or SWS_RS17195

152. Lysophospholipase L2 (2-acylglycerophosphoethanolamine, n-C18:0), EC 3.1.1.5
   2-Acyl-sn-glycero-3-phosphoethanolamine (n-C18:0) + H2O -> sn-Glycero-3-phosphoethanolamine + H+ + octadecanoate (n-C18:0)  (cytosol)
   Genes: SWS_RS17195 or SWS_RS14720

153. Lysophospholipase L2 (2-acylglycerophosphoethanolamine, n-C18:1), EC 3.1.1.5
   2-Acyl-sn-glycero-3-phosphoethanolamine (n-C18:1) + H2O -> sn-Glycero-3-phosphoethanolamine + H+ + octadecenoate (n-C18:1)  (cytosol)
   Genes: SWS_RS17195 or SWS_RS14720

154. Lysophospholipase L2 (2-acylglycerophosphoglycerol, n-C12:0), EC 3.1.1.5
   2-Acyl-sn-glycero-3-phosphoglycerol (n-C12:0) + H2O -> laurate + Glycerophosphoglycerol + H+  (cytosol)
   Genes: SWS_RS14720 or SWS_RS17195

155. Lysophospholipase L2 (2-acylglycerophosphoglycerol, n-C14:0), EC 3.1.1.5
   2-Acyl-sn-glycero-3-phosphoglycerol (n-C14:0) + H2O -> Glycerophosphoglycerol + H+ + tetradecanoate (n-C14:0)  (cytosol)
   Genes: SWS_RS14720 or SWS_RS17195

156. Lysophospholipase L2 (2-acylglycerophosphoglycerol, n-C14:1), EC 3.1.1.5
   2-Acyl-sn-glycero-3-phosphoglycerol (n-C14:1) + H2O -> Glycerophosphoglycerol + H+ + tetradecenoate (n-C14:1)  (cytosol)
   Genes: SWS_RS17195 or SWS_RS14720

157. Lysophospholipase L2 (2-acylglycerophosphoglycerol, n-C16:0), EC 3.1.1.5
   2-Acyl-sn-glycero-3-phosphoglycerol (n-C16:0) + H2O -> Glycerophosphoglycerol + H+ + Hexadecanoate (n-C16:0)  (cytosol)
   Genes: SWS_RS17195 or SWS_RS14720

158. Lysophospholipase L2 (2-acylglycerophosphoglycerol, n-C16:1), EC 3.1.1.5
   2-Acyl-sn-glycero-3-phosphoglycerol (n-C16:1) + H2O -> Glycerophosphoglycerol + H+ + Hexadecenoate (n-C16:1)  (cytosol)
   Genes: SWS_RS14720 or SWS_RS17195

159. Lysophospholipase L2 (2-acylglycerophosphoglycerol, n-C18:0), EC 3.1.1.5
   2-Acyl-sn-glycero-3-phosphoglycerol (n-C18:0) + H2O -> Glycerophosphoglycerol + H+ + octadecanoate (n-C18:0)  (cytosol)
   Genes: SWS_RS14720 or SWS_RS17195

160. Lysophospholipase L2 (2-acylglycerophosphoglycerol, n-C18:1), EC 3.1.1.5
   2-Acyl-sn-glycero-3-phosphoglycerol (n-C18:1) + H2O -> Glycerophosphoglycerol + H+ + octadecenoate (n-C18:1)  (cytosol)
   Genes: SWS_RS14720 or SWS_RS17195

Genes: SWS_RS14080, SWS_RS17015, SWS_RS13030, SWS_RS07815, SWS_RS05160, SWS_RS14810, SWS_RS16285, SWS_RS14520, SWS_RS14075, SWS_RS14980, SWS_RS11280, SWS_RS15560, SWS_RS14715, SWS_RS14710, SWS_RS08385, SWS_RS13530, SWS_RS16985, SWS_RS09290, SWS_RS12750, SWS_RS17195, SWS_RS14720, SWS_RS14630